One subsystem of AGORA2 Escherichia coli O157 H7 str Sakai, a genome-scale metabolic model of Escherichia coli O157 H7 str Sakai, version 2.01: 18 reactions and 16 genes.

1. L-aspartate oxidase, EC 1.4.3.16
   L-aspartate + H2O + O2 -> Hydrogen peroxide + Ammonium + Oxaloacetate  (cytosol)
   Genes: 386585.9.peg.3595

2. L-aspartate oxidase, EC 1.4.3.16
   L-aspartate + O2 -> Hydrogen peroxide + H+ + Iminoaspartate  (cytosol)
   Genes: 386585.9.3595.peg

3. quinolinate synthase, EC 4.1.99.-
   Dihydroxyacetone phosphate + Iminoaspartate -> 2 H2O + phosphate + quinolinate(2-)  (cytosol)
   Genes: 386585.9.897.peg

4. Nicotinate-Nucleotide Diphosphorylase (Carboxylating), EC 2.4.2.19
   2 H+ + 5-Phospho-alpha-D-ribose 1-diphosphate + quinolinate(2-) -> CO2 + Nicotinate D-ribonucleotide + Diphosphate  (cytosol)
   Genes: 386585.9.211.peg

5. Nicotinate-Nucleotide Adenylyltransferase, EC 2.7.7.1, 2.7.7.18
   ATP + H+ + Nicotinate D-ribonucleotide -> Deamino-NAD+ + Diphosphate  (cytosol)
   Genes: 386585.9.789.peg

6. NAD synthase (nh3), EC 6.3.1.5, 6.3.5.1
   ATP + Deamino-NAD+ + Ammonium -> AMP + H+ + NAD+ + Diphosphate  (cytosol)
   Genes: 386585.9.2560.peg

7. Nicotinate-nucleotide dimethylbenzimidazole phosphoribosyltransferase, EC 2.4.2.21
   5,6-Dimethylbenzimidazole + Nicotinate D-ribonucleotide -> N1-(5-Phospho-alpha-D-ribosyl)-5,6-dimethylbenzimidazole + H+ + Nicotinate  (cytosol)
   Genes: 386585.9.peg.2919

8. NAPRTase, EC 2.4.2.11
   H+ + Nicotinate + 5-Phospho-alpha-D-ribose 1-diphosphate -> Nicotinate D-ribonucleotide + Diphosphate  (cytosol)
   Genes: 386585.9.peg.1135

9. Nicotinate D-Ribonucleotide Phosphohydrolase, EC 3.1.3.-, 3.1.3.5
   H2O + Nicotinate D-ribonucleotide -> Nicotinate D-ribonucleoside + phosphate  (cytosol)
   Genes: 386585.9.peg.640

10. nucleotide phosphatase, EC 2.4.2.1
   H+ + Nicotinate + alpha-D-Ribose 1-phosphate <-> Nicotinate D-ribonucleoside + phosphate  (cytosol)
   Genes: 386585.9.peg.5590

11. L-aspartate oxidase, EC 1.4.3.16
   L-aspartate + FMN -> Reduced FMN + H+ + Iminoaspartate  (cytosol)
   Genes: 386585.9.peg.3595

12. NAD Kinase, EC 2.7.1.23
   ATP + NAD+ -> ADP + H+ + NADP+  (cytosol)
   Genes: 386585.9.peg.3632

13. NAD kinase (dTTP), EC 2.7.1.23
   dTTP + NAD+ -> dTDP + H+ + NADP+  (cytosol)
   Genes: 386585.9.peg.3632

14. nicotinamide-nucleotide adenylyltransferase, EC 2.7.7.1, 2.7.7.18
   ATP + H+ + NMN -> NAD+ + Diphosphate  (cytosol)
   Genes: 386585.9.peg.5595

15. NMN phosphatase, EC 3.1.3.2
   ADP + H+ + NMN -> ATP + N-Ribosylnicotinamide  (cytosol)
   Genes: 386585.9.peg.5595

16. Purine-Nucleoside Phosphorylase, EC 2.4.2.-, 2.4.2.1
   phosphate + N-Ribosylnicotinamide <-> H+ + Nicotinamide + alpha-D-Ribose 1-phosphate  (cytosol)
   Genes: 386585.9.peg.5590

17. nicotinamidase, EC 3.5.1.19
   H2O + Nicotinamide -> Nicotinate + Ammonium  (cytosol)
   Genes: 386585.9.peg.2591

18. NAD(P) transhydrogenase (B-specific), EC 1.6.1.1
   NAD+ + NADPH <-> NADH + NADP+  (cytosol)
   Genes: (386585.9.peg.2418 and 386585.9.peg.2419) or 386585.9.peg.5115

Genes: 386585.9.peg.3595, 386585.9.3595.peg, 386585.9.peg.3632, 386585.9.2560.peg, 386585.9.peg.1135, 386585.9.peg.5595, 386585.9.peg.2591, 386585.9.789.peg, 386585.9.peg.2919, 386585.9.211.peg, 386585.9.peg.5590, 386585.9.peg.640, 386585.9.897.peg, 386585.9.peg.2418, 386585.9.peg.2419, 386585.9.peg.5115

Subsystem: NAD metabolism